Purine Utilization|Hydantoin metabolism in an organism or community that the file does not name
Subsystem of TBhypo9906Balanced (celawson87/reverseEcology), a genome-scale metabolic model of an organism or community that the file does not name. It holds 3 reactions and 3 genes.

1. Thiamine transport in via proton symport
   H+ [extracellular] + Thiamin [extracellular] ⇌ H+ [cytoplasm] + Thiamin [cytoplasm]
   Genes: kb|g.234916.CDS.545 or kb|g.234916.CDS.411 or kb|g.234916.CDS.438

2. Uracil ion-coupled transport, EC 2.A.40.-.-
   H+ [extracellular] + Uracil [extracellular] ⇌ H+ [cytoplasm] + Uracil [cytoplasm]
   Genes: kb|g.234916.CDS.545 or kb|g.234916.CDS.411 or kb|g.234916.CDS.438

3. allantoin transport in via proton symport
   H+ [extracellular] + Allantoin [extracellular] ⇌ H+ [cytoplasm] + Allantoin [cytoplasm]
   Genes: kb|g.234916.CDS.545 or kb|g.234916.CDS.411 or kb|g.234916.CDS.438

Genes: kb|g.234916.CDS.545, kb|g.234916.CDS.411, kb|g.234916.CDS.438